Model Exported from COBRA Toolbox (hongzhonglu/yeast_GEM_multi_omics_analysis): Fatty acid biosynthesis
Organism: Saccharomyces cerevisiae S288C
5 reactions and 6 genes.

reaction | equation | compartment | EC | gene rule | PMID
r_0109: acetyl-CoA carboxylase, reaction | acetyl-CoA + ATP + bicarbonate → ADP + H+ + malonyl-CoA + phosphate | cytoplasm | - | BPL1 [YDL141W] and ACC1 [YNR016C] | -
r_2140: fatty-acyl-CoA synthase (n-C16:0CoA) | acetyl-CoA + 21 H+ + 7 malonyl-CoA + 14 NADPH → 7 CO2 + 7 CoA + 7 H2O + 14 NADP(+) + palmitoyl-CoA | cytoplasm | - | FAS1 [YKL182W] and FAS2 [YPL231W] | -
r_2141: fatty-acyl-CoA synthase (n-C18:0CoA) | acetyl-CoA + 24 H+ + 8 malonyl-CoA + 16 NADPH → 8 CO2 + 8 CoA + 8 H2O + 16 NADP(+) + stearoyl-CoA | cytoplasm | - | FAS1 [YKL182W] and FAS2 [YPL231W] | -
r_2197: fatty-acid--CoA ligase (hexadecenoate), ER membrane | CoA + ATP + palmitoleate ⇌ palmitoleoyl-CoA(4-) + AMP + diphosphate | cytoplasm | - | FAA4 [YMR246W] or FAA1 [YOR317W] | -
r_2198: fatty-acid--CoA ligase (octadecanoate), ER membrane | CoA + ATP + stearate ⇌ stearoyl-CoA + AMP + diphosphate | cytoplasm | - | FAA4 [YMR246W] or FAA1 [YOR317W] | -